One subsystem of MEint885_SEED_model (celawson87/reverseEcology), a genome-scale metabolic model of an organism or community that the file does not name: 18 reactions and 13 genes.
The model file names no subsystems; reactions are grouped by the subsystem or pathway that their identifiers have in BiGG, VMH, KEGG or MetaCyc, so a group may be only a fragment of its pathway.

- ATP + dUDP <=> dUTP + ADP in the cytosol_0. ATP:nucleoside-diphosphate phosphatransferase (EC 2.7.4.6), encoded by kb|g.261705.CDS.741.
- dUTP + H2O => PPi + dUMP in the cytosol_0. dUTP nucleotidohydrolase (EC 3.6.1.23), encoded by kb|g.261705.CDS.331.
- Deoxyuridine + ATP <=> dUMP + ADP in the cytosol_0. ATP:deoxyuridine 5'-phosphotransferase (EC 2.7.1.21), encoded by kb|g.261705.CDS.692.
- H2O + dUMP => Deoxyuridine + H+ + Phosphate in the cytosol_0. 5'-nucleotidase (dUMP) (EC 3.1.3.5), encoded by kb|g.261705.CDS.634.
- H+ + Orotidylic acid => UMP + CO2 in the cytosol_0. Orotidine-5'-phosphate carboxy-lyase (EC 4.1.1.23), encoded by kb|g.261705.CDS.672.
- UMP + H2O => Uridine + H+ + Phosphate in the cytosol_0. Uridine 5'-monophosphate phosphohydrolase (EC 3.1.3.5), encoded by kb|g.261705.CDS.634.
- ATP + UDP <=> UTP + ADP in the cytosol_0. ATP:nucleoside-diphosphate phosphatransferase (EC 2.7.4.6), encoded by kb|g.261705.CDS.741.
- ATP + CDP <=> ADP + CTP in the cytosol_0. ATP:nucleoside-diphosphate phosphatransferase (EC 2.7.4.6), encoded by kb|g.261705.CDS.741.
- ATP + dCDP <=> dCTP + ADP in the cytosol_0. ATP:nucleoside-diphosphate phosphatransferase (EC 2.7.4.6), encoded by kb|g.261705.CDS.741.
- Uracil + ribose-5-phosphate => H2O + Pseudouridine 5'-phosphate in the cytosol_0. Uracil hydro-lyase (adding D-ribose 5-phosphate) (EC 4.2.1.70), encoded by (unknown gene and kb|g.261705.CDS.98) or unknown genes and kb|g.261705.CDS.47 and unknown gene and kb|g.261705.CDS.401).
- S-Dihydroorotate + O2 => Orotate + H2O2 in the cytosol_0. (S)-Dihydroorotate:oxygen oxidoreductase (EC 1.3.99.11), encoded by kb|g.261705.CDS.670 and kb|g.261705.CDS.671.
- H2O + CMP => Cytidine + H+ + Phosphate in the cytosol_0. Cytidine-5'-monophosphate phosphohydrolase (EC 3.1.3.5), encoded by kb|g.261705.CDS.634.
- dCMP + H2O => H+ + Phosphate + Deoxycytidine in the cytosol_0. 2'-Deoxycytidine 5'-monophosphate phosphohydrolase (EC 3.1.3.5), encoded by kb|g.261705.CDS.634.
- 2 ATP + H2O + L-Glutamine + H2CO3 => H+ + Phosphate + Carbamoylphosphate + L-Glutamate + 2 ADP in the cytosol_0. Carbon-dioxide:L-glutamine amido-ligase (ADP-forming, (EC 6.3.5.5), encoded by kb|g.261705.CDS.668 and kb|g.261705.CDS.669.
- ATP + Thymidine <=> dTMP + ADP in the cytosol_0. ATP:thymidine 5'-phosphotransferase (EC 2.7.1.21), encoded by kb|g.261705.CDS.692.
- ATP + dTMP <=> dTDP + ADP in the cytosol_0. ATP:dTMP phosphotransferase (EC 2.7.4.9), encoded by kb|g.261705.CDS.492.
- ATP + dTDP <=> TTP + ADP in the cytosol_0. ATP:nucleoside-diphosphate phosphatransferase (EC 2.7.4.6), encoded by kb|g.261705.CDS.741.
- H2O + dTMP => H+ + Thymidine + Phosphate in the cytosol_0. Thymidylate 5'-phosphohydrolase (EC 3.1.3.5), encoded by kb|g.261705.CDS.634.

Subsystem: Pyrimidine metabolism